Path2Models BMID000000140494: Phenylalanine metabolism
Organism: Marivirga tractuosa (strain ATCC 23168 / DSM 4126 / NBRC 15989 / NCIMB 1408 / VKM B-1430 / H-43)
19 reactions and 27 genes.
The model assigns no subsystems; reactions are grouped by the KEGG pathway of their KEGG reaction, so a group may be only a fragment of its pathway. Arrows are two-way because the pipeline did not curate directions.

reaction | equation | compartment | EC | gene rule | PMID
L-phenylalanine carboxy-lyase (phenylethylamine-forming) | H(+) + L-phenylalanine <=> CO(2) + phenylethylamine | intracellular | 4.1.1.28, 4.1.1.53 | Ftrac_1992 | -
Phenylpyruvate:oxygen oxidoreductase (hydroxylating,decarboxylating) | CO(2) + (2-hydroxyphenyl)acetate <=> keto-phenylpyruvate + dioxygen | intracellular | 1.13.11.27 | Ftrac_0766 or MetaCyc_GI2X_778_MONOMER | -
L-Phenylalanine,tetrahydrobiopterin:oxygen oxidoreductase (4-hydroxylating) | 5,6,7,8-tetrahydrobiopterin + dioxygen + L-phenylalanine <=> H2O + D-erythro-7,8-dihydrobiopterin + L-tyrosine zwitterion | intracellular | 1.14.16.1 | Ftrac_1424 | -
L-Phenylalanine:oxygen 2-oxidoreductase (decarboxylating) | dioxygen + L-phenylalanine <=> CO(2) + 2-phenylacetamide | intracellular | 1.11.1.21, 1.11.1.7 | Ftrac_3466 | -
2-phenylacetamide amidohydrolase | H(+) + H2O + 2-phenylacetamide <=> H(+) + NH4(+) + phenylacetate | intracellular | 3.5.1.4 | Ftrac_0914 | -
L-phenylalanine:NAD+ oxidoreductase (deaminating) | H2O + NAD(+) + L-phenylalanine <=> H(+) + NADH(2-) + NH4(+) + keto-phenylpyruvate | intracellular | 1.4.1.20, 1.4.1.9 | Ftrac_0077 or Ftrac_1765 | -
(S)-3-hydroxyacyl-CoA:NAD+ oxidoreductase | H(+) + NADH(2-) + 3-oxoadipyl-CoA(5-) <=> 3-hydroxyadipyl-CoA + NAD(+) | intracellular | 1.1.1.157, 1.1.1.35 | Ftrac_0559 or Ftrac_2391 or MetaCyc_GI2X_2266_MONOMER | -
(3S)-3-hydroxyacyl-CoA hydro-lyase | H2O + 2,3-didehydroadipoyl-CoA <=> 3-hydroxyadipyl-CoA | intracellular | 4.2.1.17 | Ftrac_3721 | -
acetaldehyde:NAD+ oxidoreductase (CoA-acetylating) | H(+) + NADH(2-) + acetyl-CoA(4-) <=> CoA + acetaldehyde + NAD(+) | intracellular | 1.2.1.10 | MetaCyc_GI2X_617_MONOMER or MetaCyc_GI2X_2261_MONOMER or MetaCyc_GI2X_2477_MONOMER or MetaCyc_GI2X_2868_MONOMER | -
L-Phenylalanine:oxygen oxidoreductase (deaminating) | H2O + dioxygen + L-phenylalanine <=> NH4(+) + keto-phenylpyruvate + hydrogen peroxide | intracellular | 1.4.3.2 | Ftrac_0077 or Ftrac_1765 | -
L-Phenylalanine:2-oxoglutarate aminotransferase | 2-oxoglutarate + L-phenylalanine <=> keto-phenylpyruvate + L-glutamate | intracellular | 2.6.1.1, 2.6.1.24, 2.6.1.42, 2.6.1.5, 2.6.1.57, 2.6.1.58, 2.6.1.60, 2.6.1.7, 2.6.1.9 | Ftrac_0077 or Ftrac_1765 or MetaCyc_GI2X_1796_MONOMER | -
L-phenylalanine:pyruvate aminotransferase | pyruvate + L-phenylalanine <=> keto-phenylpyruvate + L-alanine zwitterion | intracellular | 2.6.1.58 | Ftrac_0077 or Ftrac_1765 | -
Phenylacetate:CoA ligase | diphosphate(3-) + AMP + phenylacetyl-CoA(4-) <=> CoA + ATP + phenylacetate | intracellular | 6.2.1.-, 6.2.1.30 | Ftrac_2661 | -
phenylacetyl-CoA:oxygen oxidoreductase (1,2-epoxidizing) | H2O + 2-(1,2-epoxy-1,2-dihydrophenyl)acetyl-CoA + NADP(+) <=> H(+) + dioxygen + phenylacetyl-CoA(4-) + NADPH | intracellular | 1.14.13.149 | Ftrac_0267 or Ftrac_0268 or Ftrac_0269 or Ftrac_0271 or Ftrac_1596 or MetaCyc_GI2X_1620_MONOMER | -
2-(1,2-epoxy-1,2-dihydrophenyl)acetyl-CoA isomerase | oxepin-CoA <=> 2-(1,2-epoxy-1,2-dihydrophenyl)acetyl-CoA | intracellular | 5.3.3.18 | Ftrac_3607 or MetaCyc_GI2X_3656_MONOMER | -
Succinyl-CoA:acetyl-CoA C-acyltransferase | CoA + 3-oxoadipyl-CoA(5-) <=> acetyl-CoA(4-) + succinyl-CoA(5-) | intracellular | 2.3.1.-, 2.3.1.16, 2.3.1.174 | Ftrac_1684 | -
R09839 | CoA + 3-oxo-5,6-dehydrosuberyl-CoA <=> acetyl-CoA(4-) + 2,3-didehydroadipoyl-CoA | intracellular | - | Ftrac_3607 | -
2-oxepin-2(3H)-ylideneacetyl-CoA hydrolyase | H2O + oxepin-CoA <=> 3-oxo-5,6-dehydrosuberyl-CoA semialdehyde | intracellular | 3.7.1.16 | - | -
3-oxo-5,6-dehydrosuberyl-CoA semialdehyde:NADP+ oxidoreductase | H2O + 3-oxo-5,6-dehydrosuberyl-CoA semialdehyde + NADP(+) <=> 2 H(+) + 3-oxo-5,6-dehydrosuberyl-CoA + NADPH | intracellular | 1.17.1.7 | - | -